AGORA2 Escherichia coli EC1736: Phenylpropanoid biosynthesis
Organism: Escherichia coli EC1736
4 reactions and 2 genes.

1. Coniferyl aldehyde:NADP oxidoreductase (CALDHOR)
   Coniferaldehyde + H2O + NADP+ ⇌ Ferulate + 2 H+ + NADPH  (cytosol)
   Genes: ECEC1736_RS17495 or WP_001299679.1

2. Coniferyl aldehyde:NAD oxidoreductase (CALDOR)
   Coniferaldehyde + H2O + NAD+ ⇌ Ferulate + 2 H+ + NADH  (cytosol)
   Genes: WP_001299679.1 or ECEC1736_RS17495

3. sinapoyl aldehyde:NADP oxidoreductase (SALDOR)
   H2O + NADP+ + Sinapaldehyde ⇌ 2 H+ + NADPH + Sinapate  (cytosol)
   Genes: WP_001299679.1 or ECEC1736_RS17495

4. sinapoyl aldehyde:NAD oxidoreductase (SPLALDOR)
   H2O + NAD+ + Sinapaldehyde ⇌ 2 H+ + NADH + Sinapate  (cytosol)
   Genes: ECEC1736_RS17495 or WP_001299679.1